Vancomycin resistance - Sorangium cellulosum So ce56
KEGG pathway scl01502
Organism: Sorangium cellulosum So ce56 (Prokaryotes > Bacteria > Myxococcota > Sorangium)
Derived from the reference map by orthology, which does not show that the pathway is active here.
Class: Human Diseases > Drug resistance: antimicrobial

[Genes]
ddlA1 (sce0564): D-alanine-D-alanine ligase [K01921; EC 6.3.2.4]
sce2763: putative D-alanine--D-alanine ligase [K01921; EC 6.3.2.4]
ddlB (sce6856): D-alanine-D-alanine ligase [K01921; EC 6.3.2.4]
alr (sce7251): High confidence in function and specificity [K01775; EC 5.1.1.1]
murF (sce7415): UDP-N-acetylmuramoylalanyl-D-glutamyl-2,6-diaminopimelate-D-alanyl-D-alanine ligase [K01929; EC 6.3.2.10]
mraY (sce1661): phospho-N-acetylmuramoyl-pentapeptide transferase [K01000; EC 2.7.8.13]
sce1027: glycosyltransferase [K02563; EC 2.4.1.227]
murG (sce1664): UDP-N-acetylglucosamine-N-acetylmuramyl-(pentapeptide) pyrophosphoryl-undecaprenol N-acetylglucosamine transferase [K02563; EC 2.4.1.227]
sce4697: Endonuclease/Exonuclease/phosphatase [K18353]
